Pathway: Toluene degradation - Rhodococcus sp. M8-50
KEGG pathway rhos00623
Organism: Rhodococcus sp. M8-50 (Prokaryotes > Bacteria > Actinomycetota > Rhodococcus)
Derived from the reference map by orthology, which does not show that the pathway is active here.
Only part of this genome's gene assignments is listed here.
Class: Metabolism > Xenobiotics biodegradation and metabolism

Reactions
  4-Methylcatechol => 3-Methyl-cis,cis-hexadienedioate. 4-Methylcatechol + Oxygen <=> 3-Methyl-cis,cis-hexadienedioate (R05299, EC 1.13.11.1). Catalysed by catechol 1,2-dioxygenase: catA (QWW67_09955), catA (QWW67_14870).
  3-Chloro-2-methyldienelactone => 3-Chloro-2-methylmaleylacetate. 3-Chloro-2-methyldienelactone + H2O <=> 3-Chloro-2-methylmaleylacetate (R09220, EC 3.1.1.45). Catalysed by carboxymethylenebutenolidase: QWW67_12615.
  2-Chloro-5-methyl-cis-dienelactone => 2-Chloro-5-methylmaleylacetate. 2-Chloro-5-methyl-cis-dienelactone + H2O <=> 2-Chloro-5-methylmaleylacetate (R09222, EC 3.1.1.45). Catalysed by carboxymethylenebutenolidase: QWW67_12615.
  2-Chloro-5-methylmaleylacetate => 5-Methylmaleylacetate. 2-Chloro-5-methylmaleylacetate + NADH + H+ <=> 5-Methylmaleylacetate + NAD+ + Hydrochloric acid (R09223, EC 1.3.1.32). Catalysed by maleylacetate reductase: QWW67_24705.
  5-Methylmaleylacetate => 2-Methyl-3-oxoadipate. 5-Methylmaleylacetate + NADH + H+ <=> 2-Methyl-3-oxoadipate + NAD+ (R09224, EC 1.3.1.32). Catalysed by maleylacetate reductase: QWW67_24705.
